# Ubiquinone and other terpenoid-quinone biosynthesis - Limnohabitans sp. YIMB22184
KEGG pathway liy00130
Organism: Limnohabitans sp. YIMB22184 (Prokaryotes > Bacteria > Betaproteobacteria > Limnohabitans)
Genes are placed on KEGG's reference pathway by orthology. The organism may not use every step.
Only part of this genome's gene assignments is listed here.
Class: Metabolism > Metabolism of cofactors and vitamins

Reactions:
  Phylloquinone => Phylloquinol. Phylloquinone + NADH + H+ <=> Phylloquinol + NAD+ (R03816, EC 1.6.5.2). Catalysed by NAD(P)H dehydrogenase (quinone): wrbA (ACHEXL_06100).
  Menaquinone => Menaquinol. Menaquinone + H+ + NADH <=> Menaquinol + NAD+ (R02964, EC 1.6.5.2). Catalysed by NAD(P)H dehydrogenase (quinone): wrbA.
